AGORA2 Salmonella enterica subsp enterica serovar Newport str CVM 19447: Tetrahydrobiopterin metabolism
Organism: Salmonella enterica subsp enterica serovar Newport str CVM 19447
4 reactions and 3 genes.

reaction | equation | compartment | EC | gene rule | PMID
DHPR: 6, 7-Dihydropteridine Reductase | 6,7-dihydrobiopterin + proton + Nicotinamide adenine dinucleotide - reduced -> Nicotinamide adenine dinucleotide + 5,6,7,8-tetrahydrobiopterin | cytosol | 1.5.1.34 | SEEN447_RS28380 | -
GTPCI: GTP Cyclohydrolase I | GTP + Water -> 7,8-dihydroneopterin 3-triphosphate(4-) + Formate + proton | cytosol | 3.5.4.16 | 796737.3.2293_1.peg | -
PTHPS: 6-Pyruvoyltetrahydropterin Synthase | 7,8-dihydroneopterin 3-triphosphate(4-) -> 6-pyruvoyl-5,6,7,8-tetrahydropterin + triphosphate(5-) | cytosol | 4.2.3.12 | WP_071529821.1 | -
r0398: NADPH:6, 7-Dihydropteridine Oxidoreductase Ec:1.5.1.34 | 6,7-dihydrobiopterin + proton + Nicotinamide adenine dinucleotide phosphate - reduced -> Nicotinamide adenine dinucleotide phosphate + 5,6,7,8-tetrahydrobiopterin | cytosol | - | SEEN447_RS28380 | -